One subsystem of AGORA 1.03 Comamonas testosteroni CNB-2, a genome-scale metabolic model of Comamonas testosteroni CNB-2: 34 reactions and 24 genes.

1. R07384
   CMP + 2 H+ + Plasmenylethanolamine ⇌ 1-Alkenyl-2-acylglycerol + CDP-ethanolamine(1-)  (cytosol)
   Genes: g.2973.peg.3638

2. Ethanolamine ammonia-lyase, EC 4.3.1.7
   Ethanolamine → acetaldehyde + Ammonium  (cytosol)
   Genes: g.2973.peg.4195

3. glucosamine-1-phosphate N-acetyltransferase, EC 2.3.1.157, 2.3.1.4
   Acetyl-CoA + D-Glucosamine 1-phosphate → N-Acetyl-D-glucosamine 1-phosphate + CoA + H+  (cytosol)
   Genes: 688245.4.peg.679

4. glutamine synthetase (uaaAgld), EC 6.3.1.2
   ATP + Ammonium + Undecaprenyl-diphospho-N-acetylmuramoyl-(N-acetylglucosamine)-L-alanyl-D-glutamyl-L-lysyl-D-alanyl-D-alanine → ADP + H+ + phosphate + Undecaprenyl-diphospho-N-acetylmuramoyl-(N-acetylglucosamine)-L-alanyl-D-glutaminyl-L-lysyl-D-alanyl-D-alanine  (cytosol)
   Genes: g.2973.peg.2887

5. Hexadecanoyl(palmitoyl)-glycerol-3-phosphate O-acyltransferase
   Glycerol 3-phosphate + fa6coa,Iso-C16:0 CoA Isohexadecanoyl-CoA ⇌ 1-hexadecanoyl-sn-glycerol 3-phosphate + CoA  (cytosol)
   Genes: g.2973.peg.1080 and g.2973.peg.854

6. phosphoglucosamine mutase, EC 5.4.2.10
   D-Glucosamine 1-phosphate ⇌ D-Glucosamine 6-phosphate  (cytosol)
   Genes: 688245.4.peg.3412 or 688245.4.peg.856

7. Stearoyl-glycerol-3-phosphate O-acyltransferase
   Glycerol 3-phosphate + Stearoyl-CoA (n-C18:0CoA) → 1-octadecanoyl-sn-glycerol 3-phosphate + CoA  (cytosol)
   Genes: g.2973.peg.854 and g.2973.peg.1080

8. Tetradecanoyl-CoA(myristoyl)-glycerol-3-phosphate O-acyltransferase
   Glycerol 3-phosphate + Tetradecanoyl-CoA (n-C14:0CoA) ⇌ 1-tetradecanoyl-sn-glycerol 3-phosphate + CoA  (cytosol)
   Genes: g.2973.peg.1080 and g.2973.peg.854

9. DTDP-4-Dehydrorhamnose 3, 5-Epimerase, EC 5.1.3.13
   dTDP-4-dehydro-6-deoxy-alpha-D-glucose(2-) → dTDP-4-dehydro-6-deoxy-L-mannose(2-)  (cytosol)
   Genes: g.2973.peg.2184 or g.2973.peg.3780

10. myristoyl-lipoteichoic acid synthesis (n=24), linked, N-acetylglucosamine substituted
   Myristoyllipoteichoic acid (n=24), linked, unsubstituted + 24 UDP-N-acetyl-alpha-D-glucosamine(2-) ⇌ 24 H+ + Myristoyllipoteichoic acid (n=24), linked, N-acetyl-D-glucosamine + 24 UDP  (cytosol)
   Genes: g.2973.peg.3786

11. palmitoyl-lipoteichoic acid synthesis (n=24), linked, N-acetylglucosamine substituted
   Palmitoyllipoteichoic acid (n=24), linked, unsubstituted + 24 UDP-N-acetyl-alpha-D-glucosamine(2-) ⇌ 24 H+ + Palmitoyllipoteichoic acid (n=24), linked, N-acetyl-D-glucosamine + 24 UDP  (cytosol)
   Genes: g.2973.peg.3786

12. stearoyl-lipoteichoic acid synthesis (n=24), linked, N-acetylglucosamine substituted
   Stearoyllipoteichoic acid (n=24), linked, unsubstituted + 24 UDP-N-acetyl-alpha-D-glucosamine(2-) ⇌ 24 H+ + Stearoyllipoteichoic acid (n=24), linked, N-acetyl-D-glucosamine + 24 UDP  (cytosol)
   Genes: g.2973.peg.3786

13. anteisopentadecanoyl-lipoteichoic acid synthesis (n=24), linked, N-acetylglucosamine substituted
   Anteisopentadecanoyllipoteichoic acid (n=24), linked, unsubstituted + 24 UDP-N-acetyl-alpha-D-glucosamine(2-) ⇌ Anteisopentadecanoyllipoteichoic acid (n=24), linked, N-acetyl-D-glucosamine + 24 H+ + 24 UDP  (cytosol)
   Genes: g.2973.peg.3786

14. anteisoheptadecanoyl-lipoteichoic acid synthesis (n=24), linked, N-acetylglucosamine substituted
   Anteisoheptadecanoyllipoteichoic acid (n=24), linked, unsubstituted + 24 UDP-N-acetyl-alpha-D-glucosamine(2-) ⇌ Anteisoheptadecanoyllipoteichoic acid (n=24), linked, N-acetyl-D-glucosamine + 24 H+ + 24 UDP  (cytosol)
   Genes: g.2973.peg.3786

15. isotetradecanoyl-lipoteichoic acid synthesis (n=24), linked, N-acetylglucosamine substituted
   Isotetradecanoyllipoteichoic acid (n=24), linked, unsubstituted + 24 UDP-N-acetyl-alpha-D-glucosamine(2-) ⇌ 24 H+ + Isotetradecanoyllipoteichoic acid (n=24), linked, N-acetyl-D-glucosamine + 24 UDP  (cytosol)
   Genes: g.2973.peg.3786

16. isopentadecanoyl-lipoteichoic acid synthesis (n=24), linked, N-acetylglucosamine substituted
   Isopentadecanoyllipoteichoic acid (n=24), linked, unsubstituted + 24 UDP-N-acetyl-alpha-D-glucosamine(2-) ⇌ 24 H+ + Isopentadecanoyllipoteichoic acid (n=24), linked, N-acetyl-D-glucosamine + 24 UDP  (cytosol)
   Genes: g.2973.peg.3786

17. isohexadecanoyl-lipoteichoic acid synthesis (n=24), linked, N-acetylglucosamine substituted
   Isohexadecanoyllipoteichoic acid (n=24), linked, unsubstituted + 24 UDP-N-acetyl-alpha-D-glucosamine(2-) ⇌ 24 H+ + Isohexadecanoyllipoteichoic acid (n=24), linked, N-acetyl-D-glucosamine + 24 UDP  (cytosol)
   Genes: g.2973.peg.3786

18. isoheptadecanoyl-lipoteichoic acid synthesis (n=24), linked, N-acetylglucosamine substituted
   Isoheptadecanoyllipoteichoic acid (n=24), linked, unsubstituted + 24 UDP-N-acetyl-alpha-D-glucosamine(2-) ⇌ 24 H+ + Isoheptadecanoyllipoteichoic acid (n=24), linked, N-acetyl-D-glucosamine + 24 UDP  (cytosol)
   Genes: g.2973.peg.3786

19. UDP-N-acetylenolpyruvoylglucosamine reductase, EC 1.3.1.98
   H+ + NADPH + UDP-N-acetyl-3-O-(1-carboxyvinyl)-D-glucosamine → NADP+ + UDP-N-acetylmuramate  (cytosol)
   Genes: g.2973.peg.1931

20. UDP-N-acetylmuramoyl-L-alanine synthetase, EC 6.3.2.8
   L-alanine + ATP + UDP-N-acetylmuramate → ADP + H+ + phosphate + UDP-N-acetylmuramoyl-L-alanine  (cytosol)
   Genes: g.2973.peg.3933

21. UDP-N-acetylmuramoyl-L-alanyl-D-glutamate synthetase, EC 6.3.2.9
   ATP + D-Glutamate + UDP-N-acetylmuramoyl-L-alanine → ADP + H+ + phosphate + UDP-N-acetylmuramoyl-L-alanyl-D-glutamate  (cytosol)
   Genes: g.2973.peg.3543

22. UDP-N-acetylmuramoyl-L-alanyl-D-glutamyl-meso-2,6-diaminopimelate synthetase, EC 6.3.2.13
   meso-2,6-Diaminoheptanedioate + ATP + UDP-N-acetylmuramoyl-L-alanyl-D-glutamate → ADP + H+ + phosphate + UDP-N-acetylmuramoyl-L-alanyl-D-gamma-glutamyl-meso-2,6-diaminopimelate  (cytosol)
   Genes: g.2973.peg.3705

23. UDP-N-acetylmuramoyl-L-alanyl-D-glutamyl-meso-2,6-diaminopimeloyl-D-alanyl-D-alanine synthetase, EC 6.3.2.10
   D-Alanyl-D-alanine + ATP + UDP-N-acetylmuramoyl-L-alanyl-D-gamma-glutamyl-meso-2,6-diaminopimelate → ADP + H+ + phosphate + UDP-N-acetylmuramoyl-L-alanyl-D-glutamyl-meso-2,6-diaminopimeloyl-D-alanyl-D-alanine  (cytosol)
   Genes: g.2973.peg.3588

24. phospho-N-acetylmuramoyl-pentapeptide-transferase (meso-2,6-diaminopimelate), EC 2.7.8.13
   Undecaprenyl phosphate + UDP-N-acetylmuramoyl-L-alanyl-D-glutamyl-meso-2,6-diaminopimeloyl-D-alanyl-D-alanine → Undecaprenyl-diphospho-N-acetylmuramoyl-L-alanyl-D-glutamyl-meso-2,6-diaminopimeloyl-D-alanyl-D-alanine + UMP  (cytosol)
   Genes: g.2973.peg.3638

25. UDP-N-acetylglucosamine-N-acetylmuramyl-(pentapeptide)pyrophosphoryl-undecaprenol N-acetylglucosamine transferase, EC 2.4.1.227
   UDP-N-acetyl-alpha-D-glucosamine(2-) + Undecaprenyl-diphospho-N-acetylmuramoyl-L-alanyl-D-glutamyl-meso-2,6-diaminopimeloyl-D-alanyl-D-alanine → H+ + Undecaprenyl-diphospho-N-acetylmuramoyl-(N-acetylglucosamine)-L-ala-D-glu-meso-2,6-diaminopimeloyl-D-ala-D-ala + UDP  (cytosol)
   Genes: g.2973.peg.3696

26. glutamine synthetase (uaagmda), EC 6.3.1.2
   ATP + Ammonium + Undecaprenyl-diphospho-N-acetylmuramoyl-(N-acetylglucosamine)-L-ala-D-glu-meso-2,6-diaminopimeloyl-D-ala-D-ala → ADP + H+ + phosphate + Undecaprenyl-diphospho-N-acetylmuramoyl-(N-acetylglucosamine)-L-alanyl-D-glutaminyl-meso-2,6-diaminopimeloyl-D-alanyl-D-alanine  (cytosol)
   Genes: g.2973.peg.2887

27. Peptidoglycan subunit synthesis
   Peptidoglycan polymer (n-1 subunits) + H+ + Undecaprenyl-diphospho-N-acetylmuramoyl-(N-acetylglucosamine)-L-ala-D-glu-meso-2,6-diaminopimeloyl-D-ala-D-ala → Peptidoglycan polymer (n subunits) + CO2 + Undecaprenyl diphosphate  (cytosol)
   Genes: g.2973.peg.4086 or g.2973.peg.731 or g.2973.peg.4784

28. undecaprenyl-diphosphatase
   H2O + Undecaprenyl diphosphate → H+ + phosphate + Undecaprenyl phosphate  (cytosol)
   Genes: g.2973.peg.1184 or g.2973.peg.3640

29. UDP-N-acetylglucosamine:undecaprenylphosphate N-acetylglucosamine -1-phosphate transferase
   UDP-N-acetyl-alpha-D-glucosamine(2-) + Undecaprenyl phosphate → UMP + Undecaprenyl diphospho N-acetyl-glucosamine  (cytosol)
   Genes: g.2973.peg.3786

30. phospho-N-acetylmuramoyl-pentapeptide-transferase (gamma-glutamate), EC 2.7.8.13
   UDP-N-acetylmuramoyl-L-alanyl-gamma-D-glutamyl-L-lysyl-D-alanyl-D-alanine + Undecaprenyl phosphate → Undecaprenyl-diphospho-N-acetylmuramoyl-L-alanyl-gamma-D-glutamyl-L-lysyl-D-alanyl-D-alanine + UMP  (cytosol)
   Genes: g.2973.peg.3638

31. UDP-N-acetylglucosamine-N-acetylmuramyl-(pentapeptide)pyrophosphoryl-undecaprenol N-acetylglucosamine transferase, EC 2.4.1.227
   Undecaprenyl-diphospho-N-acetylmuramoyl-L-alanyl-gamma-D-glutamyl-L-lysyl-D-alanyl-D-alanine + UDP-N-acetyl-alpha-D-glucosamine(2-) → H+ + Undecaprenyl-diphospho-N-acetylmuramoyl-(N-acetylglucosamine)-L-alanyl-gamma-D-glutamyl-L-lysyl-D-alanyl-D-alanine + UDP  (cytosol)
   Genes: g.2973.peg.3696

32. glutamine synthetase (uaaGgla), EC 6.3.1.2, 6.3.5.-
   ATP + Ammonium + Undecaprenyl-diphospho-N-acetylmuramoyl-(N-acetylglucosamine)-L-alanyl-gamma-D-glutamyl-L-lysyl-D-alanyl-D-alanine → ADP + H+ + phosphate + Undecaprenyl-diphospho-N-acetylmuramoyl-(N-acetylglucosamine)-L-alanyl-D-isoglutaminyl-L-lysyl-D-alanyl-D-alanine  (cytosol)
   Genes: g.2973.peg.2887

33. Undecaprenyl diphosphate synthase, EC 2.5.1, 2.5.1.31, 2.5.1.
   Farnesyl diphosphate + 8 Isopentenyl diphosphate → 8 Diphosphate + Undecaprenyl diphosphate  (cytosol)
   Genes: g.2973.peg.2609

34. URFGTT, EC 2.1.1.163, 2.1.1.201
   2-Octaprenyl-6-methoxy-1,4-benzoquinone + S-Adenosyl-L-methionine → 2-Octaprenyl-3-methyl-6-methoxy-1,4-benzoquinone + S-Adenosyl-L-homocysteine + H+  (cytosol)
   Genes: g.2973.peg.4600

Genes: g.2973.peg.3786, g.2973.peg.3638, g.2973.peg.4195, 688245.4.peg.679, g.2973.peg.2887, g.2973.peg.1080, g.2973.peg.854, g.2973.peg.4086, g.2973.peg.731, g.2973.peg.4784, 688245.4.peg.3412, 688245.4.peg.856, g.2973.peg.2184, g.2973.peg.3780, g.2973.peg.3705, g.2973.peg.3696, g.2973.peg.3543, g.2973.peg.3933, g.2973.peg.1931, g.2973.peg.1184, g.2973.peg.3640, g.2973.peg.2609, g.2973.peg.3588, g.2973.peg.4600

Subsystem: Cell wall biosynthesis